Biosynthesis of nucleotide sugars - Pyricularia oryzae
KEGG pathway mgr01250
Organism: Pyricularia oryzae (Eukaryotes > Fungi > Ascomycetes > Sordariomycetes)
The steps and any description are KEGG's general ones. This genome's genes are matched to them by orthology.
Class: Pathway map

UDP-GlcNAc biosynthesis, eukaryotes, Fru-6P => UDP-GlcNAc (module M00892, complete in this genome):
1. D-Fructose 6-phosphate => D-Glucosamine 6-phosphate. L-Glutamine + D-Fructose 6-phosphate <=> L-Glutamate + D-Glucosamine 6-phosphate (R00768, EC 2.6.1.16). Catalysed by glutamine---fructose-6-phosphate transaminase (isomerizing): MGG_11597.
2. D-Glucosamine 6-phosphate => N-Acetyl-D-glucosamine 6-phosphate. Acetyl-CoA + D-Glucosamine 6-phosphate <=> CoA + N-Acetyl-D-glucosamine 6-phosphate (R02058, EC 2.3.1.4). Catalysed by glucosamine-phosphate N-acetyltransferase: MGG_02834.
3. N-Acetyl-D-glucosamine 6-phosphate <=> N-Acetyl-alpha-D-glucosamine 1-phosphate (R08193, EC 5.4.2.3). Catalysed by phosphoacetylglucosamine mutase: MGG_11383.
4. N-Acetyl-alpha-D-glucosamine 1-phosphate => UDP-N-acetyl-alpha-D-glucosamine. UTP + N-Acetyl-alpha-D-glucosamine 1-phosphate <=> Diphosphate + UDP-N-acetyl-alpha-D-glucosamine (R00416, EC 2.7.7.23). Catalysed by UDP-N-acetylglucosamine/UDP-N-acetylgalactosamine diphosphorylase: MGG_15671.

UDP-Glc biosynthesis, Glc => UDP-Glc (module M00549, complete in this genome):
1. alpha-D-Glucose => alpha-D-Glucose 6-phosphate. ATP + alpha-D-Glucose <=> ADP + alpha-D-Glucose 6-phosphate (R01786, EC 2.7.1.1). Catalysed by hexokinase: MGG_00623, MGG_03041, MGG_09289.
2. alpha-D-Glucose 6-phosphate => D-Glucose 1-phosphate. D-Glucose 1-phosphate <=> alpha-D-Glucose 6-phosphate (R00959, EC 5.4.2.2). Catalysed by phosphoglucomutase: MGG_04495.
3. D-Glucose 1-phosphate => UDP-glucose. UTP + D-Glucose 1-phosphate <=> Diphosphate + UDP-glucose (R00289, EC 2.7.7.9). Catalysed by UTP--glucose-1-phosphate uridylyltransferase: MGG_01631.

GDP-Man biosynthesis, Man => GDP-Man (module M01015, complete in this genome):
1. D-Mannose => D-Mannose 6-phosphate. ATP + D-Mannose <=> ADP + D-Mannose 6-phosphate (R01326, EC 2.7.1.1). Catalysed by hexokinase: MGG_00623, MGG_03041, MGG_09289.
2. D-Mannose 6-phosphate <=> D-Mannose 1-phosphate (R01818, EC 5.4.2.8). Catalysed by phosphomannomutase: MGG_01637.
3. D-Mannose 1-phosphate => GDP-mannose. GTP + D-Mannose 1-phosphate <=> Diphosphate + GDP-mannose (R00885, EC 2.7.7.13). Catalysed by mannose-1-phosphate guanylyltransferase: MGG_01288, MGG_05936.

UDP-Gal biosynthesis, Gal => UDP-Gal (module M00554, complete in this genome):
1. alpha-D-Galactose => alpha-D-Galactose 1-phosphate. ATP + alpha-D-Galactose <=> ADP + alpha-D-Galactose 1-phosphate (R01092, EC 2.7.1.6). Catalysed by galactokinase: MGG_05440.
2. alpha-D-Galactose 1-phosphate => UDP-alpha-D-galactose. UDP-glucose + alpha-D-Galactose 1-phosphate <=> D-Glucose 1-phosphate + UDP-alpha-D-galactose (R00955, EC 2.7.7.12). Catalysed by UDPglucose--hexose-1-phosphate uridylyltransferase: MGG_05098.

UDP-Galf biosynthesis, UDP-Glc => UDP-Galf (module M01004, complete in this genome):
1. UDP-glucose <=> UDP-alpha-D-galactose (R00291, EC 5.1.3.2). Catalysed by UDP-glucose 4-epimerase: MGG_08012.
2. UDP-alpha-D-galactose <=> UDP-alpha-D-galactofuranose (R00505, EC 5.4.99.9). Catalysed by UDP-galactopyranose mutase: MGG_06695.

UDP-L-Rha biosynthesis, UDP-Glc => UDP-L-Rha (module M01021, partly present):
1. UDP-glucose => UDP-4-dehydro-6-deoxy-D-glucose. Reaction R00293. No gene is listed for this step.
2. UDP-4-dehydro-6-deoxy-D-glucose <=> UDP-4-keto-rhamnose (R08704, EC 1.1.1.-, 5.1.3.-). Catalysed by 3,5-epimerase/4-reductase: MGG_09238.
3. UDP-4-keto-rhamnose => UDP-L-rhamnose. UDP-4-keto-rhamnose + NADPH + H+ <=> UDP-L-rhamnose + NADP+ (R08705, EC 1.1.1.-). Catalysed by 3,5-epimerase/4-reductase: MGG_09238.

Further reactions:
* D-Fructose 6-phosphate <=> D-Mannose 6-phosphate. D-Mannose 6-phosphate <=> D-Fructose 6-phosphate (R00772, EC 5.3.1.8). Catalysed by mannose-6-phosphate isomerase: MGG_10677.
* N-Acetyl-alpha-D-galactosamine 1-phosphate => UDP-N-acetyl-D-galactosamine. UTP + N-Acetyl-alpha-D-galactosamine 1-phosphate <=> Diphosphate + UDP-N-acetyl-D-galactosamine (R10183, EC 2.7.7.83). Catalysed by UDP-N-acetylglucosamine/UDP-N-acetylgalactosamine diphosphorylase: MGG_15671.
* myo-Inositol => D-Glucuronate. myo-Inositol + Oxygen <=> D-Glucuronate + H2O (R01184, EC 1.13.99.1). Catalysed by inositol oxygenase: MGG_09462.
* alpha-D-Glucose 6-phosphate <=> D-Fructose 6-phosphate (R13199, EC 5.3.1.9). Catalysed by glucose-6-phosphate isomerase: MGG_12822.
* D-Fructose => D-Fructose 6-phosphate. ATP + D-Fructose <=> ADP + D-Fructose 6-phosphate (R00760, EC 2.7.1.1). Catalysed by hexokinase: MGG_00623, MGG_03041, MGG_09289.
* D-Glucosamine => D-Glucosamine 6-phosphate. ATP + D-Glucosamine <=> ADP + D-Glucosamine 6-phosphate (R01961, EC 2.7.1.1). Catalysed by hexokinase: MGG_00623, MGG_03041, MGG_09289.

Modules complete in this genome:
* UDP-Glc biosynthesis, Glc => UDP-Glc (M00549)
* UDP-Gal biosynthesis, Gal => UDP-Gal (M00554)
* UDP-GlcNAc biosynthesis, eukaryotes, Fru-6P => UDP-GlcNAc (M00892)
* UDP-Galf biosynthesis, UDP-Glc => UDP-Galf (M01004)
* GDP-Man biosynthesis, Man => GDP-Man (M01015)
* GDP-Man biosynthesis, Fru-6P => GDP-Man (M01000)
